A KEGG organism pathway
Organism: Pseudomonas alvandae B21-020 (Prokaryotes > Bacteria > other Gammaproteobacteria > Pseudomonas)
Genes are placed on KEGG's reference pathway by orthology. The organism may not use every step.

Interactions and regulation (reference wiring, genes placed by orthology):
- Key: -> activation, -| inhibition, => induced expression, =| repressed expression, --- binding, -+- dissociation, ..> indirect effect, -/- lost interaction, ... state change.
- LOY40_13410 [qseC]/LOY40_19915 [qseC] -> LOY40_13405 [qseB]/LOY40_19920 [qseB]; LOY40_20335 [kdpE] (phosphorylation)
- crp/LOY40_00990 [crp]/LOY40_21470 [crp] => zur

Genes:
- hfq (LOY40_02920): RNA chaperone Hfq [K03666]
- trpE (LOY40_26245): anthranilate synthase component I [K01657; EC 4.1.3.27]
- LOY40_26240: aminodeoxychorismate/anthranilate synthase component II [K01658; EC 4.1.3.27]
- LOY40_17075: GNAT family N-acetyltransferase [K13061; EC 2.3.1.184]
- LOY40_18185: 3-deoxy-7-phosphoheptulonate synthase [K01626; EC 2.5.1.54]
- LOY40_20155: 3-deoxy-7-phosphoheptulonate synthase class II [K01626; EC 2.5.1.54]
- LOY40_20235: 3-deoxy-7-phosphoheptulonate synthase [K01626; EC 2.5.1.54]
- LOY40_13410: ATP-binding protein [K07645; EC 2.7.13.3]
- LOY40_19915: ATP-binding protein [K07645; EC 2.7.13.3]
- LOY40_13405: response regulator [K07666]
- LOY40_19920: response regulator [K07666]
- LOY40_20335: response regulator [K07667]
- LOY40_14100: ABC transporter substrate-binding protein [K02055]
- LOY40_05700: extracellular solute-binding protein [K02055]
- LOY40_23390: ABC transporter substrate-binding protein [K02055]
- LOY40_26275: ABC transporter substrate-binding protein [K02055]
- LOY40_07270: extracellular solute-binding protein [K02055]
- LOY40_10085: ABC transporter substrate-binding protein [K02055]
- LOY40_12190: ABC transporter substrate-binding protein [K02055]
- LOY40_05710: ABC transporter permease [K02053]
- LOY40_23405: ABC transporter permease [K02053]
- LOY40_26265: ABC transporter permease [K02053]
- LOY40_07255: ABC transporter permease [K02053]
- LOY40_10105: ABC transporter permease [K02053]
- LOY40_12180: ABC transporter permease [K02053]
- LOY40_05705: ABC transporter permease [K02054]
- LOY40_23400: ABC transporter permease [K02054]
- LOY40_26270: ABC transporter permease [K02054]
- LOY40_07260: ABC transporter permease subunit [K02054]
- LOY40_10110: ABC transporter permease [K02054]
- LOY40_12185: ABC transporter permease [K02054]
- LOY40_05715: ABC transporter ATP-binding protein [K02052]
- LOY40_23395: ABC transporter ATP-binding protein [K02052]
- LOY40_26280: ABC transporter ATP-binding protein [K02052]
- LOY40_07250: ABC transporter ATP-binding protein [K02052]
- LOY40_10115: ABC transporter ATP-binding protein [K02052]
- LOY40_12175: ABC transporter ATP-binding protein [K02052]
- LOY40_03095: branched-chain amino acid ABC transporter substrate-binding protein [K01999]
- LOY40_16650: ABC transporter substrate-binding protein [K01999]
- LOY40_22440: branched-chain amino acid ABC transporter substrate-binding protein [K01999]
- LOY40_03100: branched-chain amino acid ABC transporter permease [K01997]
- LOY40_16660: branched-chain amino acid ABC transporter permease [K01997]
- livH (LOY40_22445): high-affinity branched-chain amino acid ABC transporter permease LivH [K01997]
- livM (LOY40_03105): high-affinity branched-chain amino acid ABC transporter permease LivM [K01998]
- LOY40_16655: branched-chain amino acid ABC transporter permease [K01998]
- LOY40_22450: high-affinity branched-chain amino acid ABC transporter permease LivM [K01998]
- LOY40_03110: ATP-binding cassette domain-containing protein [K01995]
- LOY40_16665: ABC transporter ATP-binding protein [K01995]
- livG (LOY40_22455): high-affinity branched-chain amino acid ABC transporter ATP-binding protein LivG [K01995]
- LOY40_03115: ABC transporter ATP-binding protein [K01996]
- LOY40_16645: ABC transporter ATP-binding protein [K01996]
- LOY40_22460: ABC transporter ATP-binding protein [K01996]
- LOY40_21165: retention module-containing protein [K20276]
- fadD1 (LOY40_22215): long-chain-fatty-acid--CoA ligase FadD1 [K01897; EC 6.2.1.3]
- fadD2 (LOY40_22220): long-chain-fatty-acid--CoA ligase FadD2 [K01897; EC 6.2.1.3]
- crp (LOY40_26220): cAMP-activated global transcriptional regulator CRP [K10914]
- LOY40_00990: Crp/Fnr family transcriptional regulator [K10914]
- LOY40_21470: cyclic nucleotide-binding domain-containing protein [K10914]
- zur (LOY40_00155): zinc uptake transcriptional repressor Zur [K09823]
- ribA (LOY40_25695): GTP cyclohydrolase II [K01497; EC 3.5.4.25]
- ribD (LOY40_25735): bifunctional diaminohydroxyphosphoribosylaminopyrimidine deaminase/5-amino-6-(5-phosphoribosylamino)uracil reductase RibD [K11752; EC 3.5.4.26, 1.1.1.193]
- adeC (LOY40_22005): AdeC/AdeK/OprM family multidrug efflux complex outer membrane factor [K18139]
- LOY40_15280: ABC transporter substrate-binding protein [K02035]
- LOY40_23910: ABC transporter substrate-binding protein [K02035]
- LOY40_16950: ABC transporter substrate-binding protein [K02035]
- LOY40_15275: ABC transporter permease [K02033]
- LOY40_16945: ABC transporter permease [K02033]
- LOY40_23905: ABC transporter permease [K02033]
- LOY40_15270: ABC transporter permease [K02034]
- LOY40_16940: ABC transporter permease [K02034]
- LOY40_23900: ABC transporter permease [K02034]
- LOY40_15265: ABC transporter ATP-binding protein [K02031]
- LOY40_16935: ABC transporter ATP-binding protein [K02031]
- LOY40_23895: ABC transporter ATP-binding protein [K02031]
- LOY40_23890: ABC transporter ATP-binding protein [K02032]
- yidC (LOY40_29250): membrane protein insertase YidC [K03217]
- secE (LOY40_26085): preprotein translocase subunit SecE [K03073]
- secG (LOY40_04020): preprotein translocase subunit SecG [K03075]
- secY (LOY40_25920): preprotein translocase subunit SecY [K03076]
- yajC (LOY40_23735): preprotein translocase subunit YajC [K03210]
- secA (LOY40_05910): preprotein translocase subunit SecA [K03070; EC 7.4.2.8]
- ftsY (LOY40_27395): signal recognition particle-docking protein FtsY [K03110]
- secB (LOY40_01935): protein-export chaperone SecB [K03071]
- ffh (LOY40_23500): signal recognition particle protein [K03106; EC 3.6.5.4]

This pathway is Quorum sensing - Pseudomonas alvandae B21-020.
KEGG pathway pcas02024
Class: Cellular Processes > Cellular community - prokaryotes

Quorum sensing (QS) is a regulatory system that allows bacteria to share information about cell density and adjust gene expression accordingly. All QS bacteria produce and release chemical signal molecules called autoinducers (AIs) that increase in concentration as a function of cell density. The most commonly studied AIs belong to one of the following three categories: acylated homoserine lactones, also referred to as AI-1, used by Gram-negative bacteria; peptide signals, used by Gram-positive bacteria; and AI-2, used by both Gram-negative and Gram-positive bacteria. QS can be divided into at least 4 steps: production of AIs by the bacterial cell; release of AIs, either actively or passively, into the surrounding environment; recognition of AIs by specific receptors; and leading to changes in gene regulation once they exceed a threshold concentration. The processes controlled by QS include virulence, competence, conjugation, antibiotic production, motility, sporulation, and biofilm formation.
